Purine Degradation (SMP0465345)

Organism: Neisseria meningitidis FAM18
Category: Metabolite Pathway / Metabolic
Propagated by homology from SMP0001901

Summary
Pseudouridine is phosphorylated by interacting with atp and a psuK resulting in the release of an ADP, a hydrogen ion and a pseudouridine 5'-phosphate. The latter compound then reacts with water through a pseudouridine 5'-phosphate glycosidase resulting in the release of a uracil and D-ribofuranose 5-phosphate